Folate metabolism in Escherichia coli KTE90
Subsystem of AGORA2 Escherichia coli KTE90, a genome-scale metabolic model of Escherichia coli KTE90, version 2.01. It holds 29 reactions and 32 genes.

- chorismate + L-glutamine -> 4-amino-4-deoxychorismate + L-glutamate in the cytosol. 4-amino-4-deoxychorismate synthase (EC 2.6.1.85), encoded by 1169367.3.2115_22.peg or 1169367.3.3776_21.peg.
- 4-amino-4-deoxychorismate -> 4-Aminobenzoate + H+ + Pyruvate in the cytosol. 4-aminobenzoate synthase (EC 4.1.3.38), encoded by 1169367.3.1454.peg.
- 2-Amino-4-hydroxy-6-hydroxymethyl-7,8-dihydropteridine + 4-Aminobenzoate -> Dihydropteroate + H2O in the cytosol. dihydropteroate synthase (EC 2.5.1.15), encoded by (WGU_RS05850 or WP_000764731.1) or WP_000445231.1.
- ATP + Dihydropteroate + L-glutamate -> ADP + 7,8-Dihydrofolate + H+ + phosphate in the cytosol. dihydrofolate synthase (EC 6.3.2.12), encoded by 1169367.3.2733_11_19.peg.
- 7,8-Dihydrofolate + NADP+ <-> Folate + NADPH in the cytosol. dihydrofolate reductase (EC 1.5.1.3), encoded by WGU_RS13870 or (WGU_RS22220 or WP_000624375.1).
- 7,8-Dihydrofolate + H+ + NADPH <-> NADP+ + 5,6,7,8-Tetrahydrofolate in the cytosol. Dihydrofolate Reductase (EC 1.5.1.3), encoded by 1169367.3.168_12.peg.
- 5-formyltetrahydrofolate(2-) + L-glutamate <-> H+ + N-Formyl-L-glutamate + 5,6,7,8-Tetrahydrofolate in the cytosol. 5-Formyltetrahydrofolate:L-glutamate N-formiminotransferase, encoded by WGU_RS05365 or WP_000004454.1.
- ATP + L-glutamate + 5,6,7,8-Tetrahydrofolate -> ADP + H+ + phosphate + Tetrahydrofolyl-[Glu](2) in the cytosol. TetrahydrofolateL-glutamate gamma-ligase (ADP-forming) (EC 6.3.2.17), encoded by 1169367.3.2733_11_19.peg.
- 5-Formiminotetrahydrofolate + L-glutamate <-> N-Formimidoyl-L-glutamate + H+ + 5,6,7,8-Tetrahydrofolate in the cytosol. Glutamate formiminotransferase (EC 2.1.2.5) @ Glutamate formyltransferase, encoded by WP_000004454.1 or WGU_RS05365.
- Glycine + NAD+ + 5,6,7,8-Tetrahydrofolate -> CO2 + 5,10-Methylenetetrahydrofolate + NADH + Ammonium in the cytosol. Glycine Cleavage System (EC 2.1.2.10), encoded by WP_001028614.1 or WGU_RS09105.
- 5-Methyltetrahydrofolate + NADP+ <-> 2 H+ + 5,10-Methylenetetrahydrofolate + NADPH in the cytosol. methylenetetrahydrofolate reductase NADPH2 (EC 1.5.1.20), encoded by WGU_RS02105 or WP_000007523.1.
- 5,10-Methylenetetrahydrofolate + NADP+ <-> 5,10-Methenyltetrahydrofolate + NADPH in the cytosol. Methylenetetrahydrofolate Dehydrogenase (NADP) (EC 1.5.1.5), encoded by WGU_RS19330 and WGU_RS19330.
- 5-formyltetrahydrofolate(2-) + H+ <-> H2O + 5,10-Methenyltetrahydrofolate in the cytosol. aminomethyltransferase, encoded by WP_001028614.1 or WGU_RS09105.
- H2O + 5,10-Methenyltetrahydrofolate <-> 10-Formyltetrahydrofolate + H+ in the cytosol. Methenyltetrahydrofolate Cyclohydrolase (EC 3.5.4.9), encoded by WGU_RS19330 and WGU_RS19330.
- 10-Formyltetrahydrofolate + ATP + 4 L-glutamate -> 10-formyltetrahydrofolate-[Glu](5) + ADP + 3 H2O + H+ + phosphate in the cytosol. Folylpolyglutamate Synthetase (10Fthf) (EC 6.3.2.17), encoded by WGU_RS09950 and WGU_RS09950.
- 10-Formyltetrahydrofolate + H2O -> Formate + H+ + 5,6,7,8-Tetrahydrofolate in the cytosol. formyltetrahydrofolate deformylase (EC 3.5.1.10), encoded by WP_000555849.1 or WGU_RS15520.
- N2-Formyl-N1-(5-phospho-D-ribosyl)glycinamide + 2 H+ + 5,6,7,8-Tetrahydrofolate <-> N1-(5-Phospho-D-ribosyl)glycinamide + H2O + 5,10-Methenyltetrahydrofolate in the cytosol. rxn03005, encoded by WP_001028614.1 or WGU_RS09105.
- 2-Amino-4-hydroxy-6-hydroxymethyl-7,8-dihydropteridine diphosphate + 4-Aminobenzoate -> Dihydropteroate + Diphosphate in the cytosol. dihydropteroate synthase (EC 2.5.1.15), encoded by 1169367.3.3616.peg.
- 7,8-dihydroneopterin 3-triphosphate(4-) + 3 H2O -> Dihydroneopterin + 2 H+ + 3 phosphate in the cytosol. alkaline phosphatase (Dihydroneopterin) (EC 3.1.3.1), encoded by WGU_RS20050 or WP_001351506.1.
- Dihydroneopterin -> 2-Amino-4-hydroxy-6-hydroxymethyl-7,8-dihydropteridine + glycolaldehyde in the cytosol. dihydroneopterin aldolase (EC 4.1.2.25), encoded by 1169367.3.3491_7.peg.
- 2-Amino-4-hydroxy-6-hydroxymethyl-7,8-dihydropteridine + ATP -> 2-Amino-4-hydroxy-6-hydroxymethyl-7,8-dihydropteridine diphosphate + AMP + H+ in the cytosol. 2-amino-4-hydroxy-6-hydroxymethyldihydropteridine diphosphokinase (EC 2.7.6.3), encoded by 1169367.3.265.peg.
- meso-2,6-Diaminoheptanedioate + H2O + NADP+ <-> H+ + L-2-Amino-6-oxopimelate + NADPH + Ammonium in the cytosol. Meso-diaminopimelate D-dehydrogenase (EC 1.4.1.16), encoded by 1169367.3.3238.peg.
- 7,8-dihydroneopterin 3-triphosphate(4-) + H2O -> Dihydroneopterin monophosphate + H+ + Diphosphate in the cytosol. Dihydroneopterin triphosphate pyrophosphatase (EC 3.6.1.-), no gene assigned.
- Dihydroneopterin monophosphate + H2O -> Dihydroneopterin + phosphate in the cytosol. Dihydroneopterin monophosphate dephosphorylase (EC 3.6.1.-), no gene assigned.
- 5-formyltetrahydrofolate(2-) + ATP -> ADP + 5,10-Methenyltetrahydrofolate + phosphate in the cytosol. 5-Formethyltetrahydrofolate Cyclo-Ligase (EC 6.3.3.2), encoded by WP_001593666.1 or WGU_RS07195.
- GTP + H2O -> Formamidopyrimidine nucleoside triphosphate in the cytosol. GTP 7, 8-8, 9-Dihydrolase (EC 3.5.4.16), encoded by WGU_RS10680 or (WGU_RS03465 or WP_001593808.1).
- Formamidopyrimidine nucleoside triphosphate + H2O -> 2,5-Diaminopyrimidine nucleoside triphosphate + Formate + H+ in the cytosol. Formamidopyrimidine Nucleoside Triphosphate 7, 8-8, 9-Dihydrolase (EC 3.5.4.16), encoded by WGU_RS10680 or (WGU_RS03465 or WP_001593808.1).
- 2,5-Diaminopyrimidine nucleoside triphosphate -> 2,5-Diamino-6-(5-triphosphoryl-3,4-trihydroxy-2-oxopentyl)- amino-4-oxopyrimidine in the cytosol. GTP 7, 8-8, 9-Dihydrolase (EC 3.5.4.16), encoded by WGU_RS10680 or (WGU_RS03465 or WP_001593808.1).
- 7,8-dihydroneopterin 3-triphosphate(4-) + H2O -> 2,5-Diamino-6-(5-triphosphoryl-3,4-trihydroxy-2-oxopentyl)- amino-4-oxopyrimidine in the cytosol. 2-Amino-4-Hydroxy-6- (Erythro-1, 2, 3-Trihydroxypropyl) Dihydropteridine Triphosphate 7, 8-8, 9-Dihydrolase (EC 3.5.4.16), encoded by WGU_RS10680 or (WP_001593808.1 or WGU_RS03465).

Genes: WGU_RS05365, WP_000004454.1, 1169367.3.1454.peg, 1169367.3.2115_22.peg, 1169367.3.3776_21.peg, WGU_RS20050, WP_001351506.1, 1169367.3.3238.peg, WGU_RS13870, WGU_RS22220, WP_000624375.1, 1169367.3.168_12.peg, 1169367.3.2733_11_19.peg, 1169367.3.3491_7.peg, WGU_RS05850, WP_000764731.1, WP_000445231.1, 1169367.3.3616.peg, WP_001028614.1, WGU_RS09105, WGU_RS09950, WP_001593666.1, WGU_RS07195, WP_000555849.1, WGU_RS15520, 1169367.3.265.peg, WGU_RS02105, WP_000007523.1, WGU_RS19330, WGU_RS10680, WGU_RS03465, WP_001593808.1